# Fatty acid biosynthesis - Anaeromyxobacter dehalogenans 2CP-C
KEGG pathway ade00061
Organism: Anaeromyxobacter dehalogenans 2CP-C (Prokaryotes > Bacteria > Myxococcota > Anaeromyxobacter)
Projected from a reference pathway through KEGG orthologs, so not all of it need apply to this organism.
Class: Metabolism > Lipid metabolism

[Fatty acid biosynthesis, elongation (module M00083, complete in this genome)]
(1) Acetyl-[acyl-carrier protein] + Malonyl-[acyl-carrier protein] => Acetoacetyl-[acp]. Acetyl-[acyl-carrier protein] + Malonyl-[acyl-carrier protein] <=> Acetoacetyl-[acp] + CO2 + Acyl-carrier protein (R04355, EC 2.3.1.179). Catalysed by 3-oxoacyl-[acyl-carrier-protein] synthase II: Adeh_2746.
(2) Acetoacetyl-[acp] <=> (3R)-3-Hydroxybutanoyl-[acyl-carrier protein]. (3R)-3-Hydroxybutanoyl-[acyl-carrier protein] + NADP+ <=> Acetoacetyl-[acp] + NADPH + H+ (R04533, EC 1.1.1.100). Catalysed by 3-oxoacyl-[acyl-carrier protein] reductase: Adeh_1217, Adeh_1964, Adeh_2748, Adeh_3141, Adeh_3160.
(3) (3R)-3-Hydroxybutanoyl-[acyl-carrier protein] <=> But-2-enoyl-[acyl-carrier protein]. (3R)-3-Hydroxybutanoyl-[acyl-carrier protein] <=> But-2-enoyl-[acyl-carrier protein] + H2O (R04428, EC 4.2.1.59). Catalysed by 3-hydroxyacyl-[acyl-carrier-protein] dehydratase: Adeh_1084.
(4) But-2-enoyl-[acyl-carrier protein] <=> Butyryl-[acp]. Butyryl-[acp] + NAD+ <=> But-2-enoyl-[acyl-carrier protein] + NADH + H+ (R04429, EC 1.3.1.9). Catalysed by enoyl-[acyl-carrier protein] reductase I: Adeh_3480. Alternatively: Butyryl-[acp] + NADP+ <=> But-2-enoyl-[acyl-carrier protein] + NADPH + H+ (R04430, EC 1.3.1.10). Catalysed by enoyl-[acyl-carrier protein] reductase I: Adeh_3480.
(5) Butyryl-[acp] + Malonyl-[acyl-carrier protein] => 3-Oxohexanoyl-[acp]. Butyryl-[acp] + Malonyl-[acyl-carrier protein] <=> 3-Oxohexanoyl-[acp] + CO2 + Acyl-carrier protein (R04952, EC 2.3.1.179). Catalysed by 3-oxoacyl-[acyl-carrier-protein] synthase II: Adeh_2746.
(6) 3-Oxohexanoyl-[acp] <=> (3R)-3-Hydroxyhexanoyl-[acyl-carrier protein]. (3R)-3-Hydroxyhexanoyl-[acyl-carrier protein] + NADP+ <=> 3-Oxohexanoyl-[acp] + NADPH + H+ (R04953, EC 1.1.1.100). Catalysed by 3-oxoacyl-[acyl-carrier protein] reductase: Adeh_1217, Adeh_1964, Adeh_2748, Adeh_3141, Adeh_3160.
(7) (3R)-3-Hydroxyhexanoyl-[acyl-carrier protein] <=> trans-Hex-2-enoyl-[acp]. (3R)-3-Hydroxyhexanoyl-[acyl-carrier protein] <=> trans-Hex-2-enoyl-[acp] + H2O (R04954, EC 4.2.1.59). Catalysed by 3-hydroxyacyl-[acyl-carrier-protein] dehydratase: Adeh_1084.
(8) trans-Hex-2-enoyl-[acp] <=> Hexanoyl-[acp]. Hexanoyl-[acp] + NAD+ <=> trans-Hex-2-enoyl-[acp] + NADH + H+ (R04955, EC 1.3.1.9). Catalysed by enoyl-[acyl-carrier protein] reductase I: Adeh_3480. Alternatively: Hexanoyl-[acp] + NADP+ <=> trans-Hex-2-enoyl-[acp] + NADPH + H+ (R04956, EC 1.3.1.10). Catalysed by enoyl-[acyl-carrier protein] reductase I: Adeh_3480.
(9) Hexanoyl-[acp] + Malonyl-[acyl-carrier protein] => 3-Oxooctanoyl-[acp]. Hexanoyl-[acp] + Malonyl-[acyl-carrier protein] <=> 3-Oxooctanoyl-[acp] + CO2 + Acyl-carrier protein (R04957, EC 2.3.1.179). Catalysed by 3-oxoacyl-[acyl-carrier-protein] synthase II: Adeh_2746.
(10) 3-Oxooctanoyl-[acp] <=> (3R)-3-Hydroxyoctanoyl-[acyl-carrier protein]. (3R)-3-Hydroxyoctanoyl-[acyl-carrier protein] + NADP+ <=> 3-Oxooctanoyl-[acp] + NADPH + H+ (R04536, EC 1.1.1.100). Catalysed by 3-oxoacyl-[acyl-carrier protein] reductase: Adeh_1217, Adeh_1964, Adeh_2748, Adeh_3141, Adeh_3160.
(11) (3R)-3-Hydroxyoctanoyl-[acyl-carrier protein] <=> trans-Oct-2-enoyl-[acp]. (3R)-3-Hydroxyoctanoyl-[acyl-carrier protein] <=> trans-Oct-2-enoyl-[acp] + H2O (R04537, EC 4.2.1.59). Catalysed by 3-hydroxyacyl-[acyl-carrier-protein] dehydratase: Adeh_1084.
(12) trans-Oct-2-enoyl-[acp] <=> Octanoyl-[acp]. Octanoyl-[acp] + NAD+ <=> trans-Oct-2-enoyl-[acp] + NADH + H+ (R04958, EC 1.3.1.9). Catalysed by enoyl-[acyl-carrier protein] reductase I: Adeh_3480. Alternatively: Octanoyl-[acp] + NADP+ <=> trans-Oct-2-enoyl-[acp] + NADPH + H+ (R04959, EC 1.3.1.10). Catalysed by enoyl-[acyl-carrier protein] reductase I: Adeh_3480.
(13) Octanoyl-[acp] + Malonyl-[acyl-carrier protein] => 3-Oxodecanoyl-[acp]. Octanoyl-[acp] + Malonyl-[acyl-carrier protein] <=> 3-Oxodecanoyl-[acp] + CO2 + Acyl-carrier protein (R04960, EC 2.3.1.179). Catalysed by 3-oxoacyl-[acyl-carrier-protein] synthase II: Adeh_2746.
(14) 3-Oxodecanoyl-[acp] <=> (3R)-3-Hydroxydecanoyl-[acyl-carrier protein]. (3R)-3-Hydroxydecanoyl-[acyl-carrier protein] + NADP+ <=> 3-Oxodecanoyl-[acp] + NADPH (R04534, EC 1.1.1.100). Catalysed by 3-oxoacyl-[acyl-carrier protein] reductase: Adeh_1217, Adeh_1964, Adeh_2748, Adeh_3141, Adeh_3160.
(15) (3R)-3-Hydroxydecanoyl-[acyl-carrier protein] <=> trans-Dec-2-enoyl-[acp]. (3R)-3-Hydroxydecanoyl-[acyl-carrier protein] <=> trans-Dec-2-enoyl-[acp] + H2O (R04535, EC 4.2.1.59). Catalysed by 3-hydroxyacyl-[acyl-carrier-protein] dehydratase: Adeh_1084.
(16) trans-Dec-2-enoyl-[acp] <=> Decanoyl-[acp]. Decanoyl-[acp] + NAD+ <=> trans-Dec-2-enoyl-[acp] + NADH + H+ (R04961, EC 1.3.1.9). Catalysed by enoyl-[acyl-carrier protein] reductase I: Adeh_3480. Alternatively: Decanoyl-[acp] + NADP+ <=> trans-Dec-2-enoyl-[acp] + NADPH + H+ (R04962, EC 1.3.1.10). Catalysed by enoyl-[acyl-carrier protein] reductase I: Adeh_3480.
(17) Decanoyl-[acp] + Malonyl-[acyl-carrier protein] => 3-Oxododecanoyl-[acp]. Decanoyl-[acp] + Malonyl-[acyl-carrier protein] <=> 3-Oxododecanoyl-[acp] + CO2 + Acyl-carrier protein (R04963, EC 2.3.1.179). Catalysed by 3-oxoacyl-[acyl-carrier-protein] synthase II: Adeh_2746.
(18) 3-Oxododecanoyl-[acp] <=> (3R)-3-Hydroxydodecanoyl-[acyl-carrier protein]. (3R)-3-Hydroxydodecanoyl-[acyl-carrier protein] + NADP+ <=> 3-Oxododecanoyl-[acp] + NADPH + H+ (R04964, EC 1.1.1.100). Catalysed by 3-oxoacyl-[acyl-carrier protein] reductase: Adeh_1217, Adeh_1964, Adeh_2748, Adeh_3141, Adeh_3160.
(19) (3R)-3-Hydroxydodecanoyl-[acyl-carrier protein] <=> trans-Dodec-2-enoyl-[acp]. (3R)-3-Hydroxydodecanoyl-[acyl-carrier protein] <=> trans-Dodec-2-enoyl-[acp] + H2O (R04965, EC 4.2.1.59). Catalysed by 3-hydroxyacyl-[acyl-carrier-protein] dehydratase: Adeh_1084.
(20) trans-Dodec-2-enoyl-[acp] <=> Dodecanoyl-[acyl-carrier protein]. Dodecanoyl-[acyl-carrier protein] + NAD+ <=> trans-Dodec-2-enoyl-[acp] + NADH + H+ (R04724, EC 1.3.1.9). Catalysed by enoyl-[acyl-carrier protein] reductase I: Adeh_3480. Alternatively: Dodecanoyl-[acyl-carrier protein] + NADP+ <=> trans-Dodec-2-enoyl-[acp] + NADPH + H+ (R04725, EC 1.3.1.10). Catalysed by enoyl-[acyl-carrier protein] reductase I: Adeh_3480.
(21) Dodecanoyl-[acyl-carrier protein] + Malonyl-[acyl-carrier protein] => 3-Oxotetradecanoyl-[acp]. Dodecanoyl-[acyl-carrier protein] + Malonyl-[acyl-carrier protein] <=> 3-Oxotetradecanoyl-[acp] + CO2 + Acyl-carrier protein (R04726, EC 2.3.1.179). Catalysed by 3-oxoacyl-[acyl-carrier-protein] synthase II: Adeh_2746.
(22) 3-Oxotetradecanoyl-[acp] <=> (3R)-3-Hydroxytetradecanoyl-[acyl-carrier protein]. (3R)-3-Hydroxytetradecanoyl-[acyl-carrier protein] + NADP+ <=> 3-Oxotetradecanoyl-[acp] + NADPH + H+ (R04566, EC 1.1.1.100). Catalysed by 3-oxoacyl-[acyl-carrier protein] reductase: Adeh_1217, Adeh_1964, Adeh_2748, Adeh_3141, Adeh_3160.
(23) (3R)-3-Hydroxytetradecanoyl-[acyl-carrier protein] <=> trans-Tetradec-2-enoyl-[acp]. (3R)-3-Hydroxytetradecanoyl-[acyl-carrier protein] <=> trans-Tetradec-2-enoyl-[acp] + H2O (R04568, EC 4.2.1.59). Catalysed by 3-hydroxyacyl-[acyl-carrier-protein] dehydratase: Adeh_1084.
(24) trans-Tetradec-2-enoyl-[acp] <=> Tetradecanoyl-[acp]. Tetradecanoyl-[acp] + NAD+ <=> trans-Tetradec-2-enoyl-[acp] + NADH + H+ (R04966, EC 1.3.1.9). Catalysed by enoyl-[acyl-carrier protein] reductase I: Adeh_3480. Alternatively: Tetradecanoyl-[acp] + NADP+ <=> trans-Tetradec-2-enoyl-[acp] + NADPH + H+ (R04967, EC 1.3.1.10). Catalysed by enoyl-[acyl-carrier protein] reductase I: Adeh_3480.
(25) Tetradecanoyl-[acp] + Malonyl-[acyl-carrier protein] => 3-Oxohexadecanoyl-[acp]. Tetradecanoyl-[acp] + Malonyl-[acyl-carrier protein] <=> 3-Oxohexadecanoyl-[acp] + CO2 + Acyl-carrier protein (R04968, EC 2.3.1.179). Catalysed by 3-oxoacyl-[acyl-carrier-protein] synthase II: Adeh_2746.
(26) 3-Oxohexadecanoyl-[acp] <=> (3R)-3-Hydroxypalmitoyl-[acyl-carrier protein]. (3R)-3-Hydroxypalmitoyl-[acyl-carrier protein] + NADP+ <=> 3-Oxohexadecanoyl-[acp] + NADPH + H+ (R04543, EC 1.1.1.100). Catalysed by 3-oxoacyl-[acyl-carrier protein] reductase: Adeh_1217, Adeh_1964, Adeh_2748, Adeh_3141, Adeh_3160.
(27) (3R)-3-Hydroxypalmitoyl-[acyl-carrier protein] <=> trans-Hexadec-2-enoyl-[acp]. (3R)-3-Hydroxypalmitoyl-[acyl-carrier protein] <=> trans-Hexadec-2-enoyl-[acp] + H2O (R04544, EC 4.2.1.59). Catalysed by 3-hydroxyacyl-[acyl-carrier-protein] dehydratase: Adeh_1084.
(28) trans-Hexadec-2-enoyl-[acp] <=> Hexadecanoyl-[acp]. Hexadecanoyl-[acp] + NAD+ <=> trans-Hexadec-2-enoyl-[acp] + NADH + H+ (R04969, EC 1.3.1.9). Catalysed by enoyl-[acyl-carrier protein] reductase I: Adeh_3480. Alternatively: Hexadecanoyl-[acp] + NADP+ <=> trans-Hexadec-2-enoyl-[acp] + NADPH + H+ (R04970, EC 1.3.1.10). Catalysed by enoyl-[acyl-carrier protein] reductase I: Adeh_3480.

[Fatty acid biosynthesis, initiation (module M00082, complete in this genome)]
(1) Acetyl-CoA <=> Malonyl-CoA. ATP + Acetyl-CoA + HCO3- <=> ADP + Orthophosphate + Malonyl-CoA (R00742, EC 6.4.1.2). Catalysed by acetyl-CoA carboxylase, biotin carboxylase subunit: Adeh_0257, Adeh_0650; acetyl-CoA carboxylase carboxyl transferase subunit alpha: Adeh_1513; acetyl-CoA carboxylase carboxyl transferase subunit beta: Adeh_1257; acetyl-CoA carboxylase biotin carboxyl carrier protein: Adeh_0649, Adeh_3743.
(2) Malonyl-CoA => Malonyl-[acyl-carrier protein]. Malonyl-CoA + Acyl-carrier protein <=> CoA + Malonyl-[acyl-carrier protein] (R01626, EC 2.3.1.39). Catalysed by [acyl-carrier-protein] S-malonyltransferase: Adeh_2749.
(3) From the substrate of step 1: Acetyl-CoA => Acetyl-[acyl-carrier protein]. Reaction R01624. No gene is listed for this step.
(4) Acetyl-[acyl-carrier protein] + Malonyl-[acyl-carrier protein] => Acetoacetyl-[acp]. Reaction R04355 (Adeh_2746), as in step 1 of module M00083.
* Alternative to steps 3-4: Acetyl-CoA + Malonyl-[acyl-carrier protein] => Acetoacetyl-[acp]. Acetyl-CoA + Malonyl-[acyl-carrier protein] <=> Acetoacetyl-[acp] + CoA + CO2 (R10707, EC 2.3.1.180). Catalysed by 3-oxoacyl-[acyl-carrier-protein] synthase III: Adeh_0005, Adeh_2750.

[Further reactions]
* Hexadecanoic acid => Palmitoyl-CoA. ATP + Hexadecanoic acid + CoA <=> AMP + Palmitoyl-CoA + Diphosphate (R01280, EC 6.2.1.3). Catalysed by long-chain-fatty-acid---CoA ligase: Adeh_0925, Adeh_1165, Adeh_1437, Adeh_2345, Adeh_2359, Adeh_2785, Adeh_2886.
* Acyl-[acyl-carrier protein] + Malonyl-[acyl-carrier protein] => 3-Oxoacyl-[acyl-carrier protein]. Acyl-[acyl-carrier protein] + Malonyl-[acyl-carrier protein] <=> 3-Oxoacyl-[acyl-carrier protein] + CO2 + Acyl-carrier protein (R02768, EC 2.3.1.179). Catalysed by 3-oxoacyl-[acyl-carrier-protein] synthase II: Adeh_2746.
* 3-Oxoacyl-[acyl-carrier protein] <=> (3R)-3-Hydroxyacyl-[acyl-carrier protein]. (3R)-3-Hydroxyacyl-[acyl-carrier protein] + NADP+ <=> 3-Oxoacyl-[acyl-carrier protein] + NADPH + H+ (R02767, EC 1.1.1.100). Catalysed by 3-oxoacyl-[acyl-carrier protein] reductase: Adeh_1217, Adeh_1964, Adeh_2748, Adeh_3141, Adeh_3160.
* (3R)-3-Hydroxyacyl-[acyl-carrier protein] <=> trans-2,3-Dehydroacyl-[acyl-carrier protein]. (3R)-3-Hydroxyacyl-[acyl-carrier protein] <=> trans-2,3-Dehydroacyl-[acyl-carrier protein] + H2O (R10208, EC 4.2.1.59). Catalysed by 3-hydroxyacyl-[acyl-carrier-protein] dehydratase: Adeh_1084.
* trans-2,3-Dehydroacyl-[acyl-carrier protein] <=> Acyl-[acyl-carrier protein]. Acyl-[acyl-carrier protein] + NAD+ <=> trans-2,3-Dehydroacyl-[acyl-carrier protein] + NADH + H+ (R01403, EC 1.3.1.9). Catalysed by enoyl-[acyl-carrier protein] reductase I: Adeh_3480.
* trans-2,3-Dehydroacyl-[acyl-carrier protein] <=> Acyl-[acyl-carrier protein]. Acyl-[acyl-carrier protein] + NADP+ <=> trans-2,3-Dehydroacyl-[acyl-carrier protein] + NADPH + H+ (R01404, EC 1.3.1.10). Catalysed by enoyl-[acyl-carrier protein] reductase I: Adeh_3480.
* Hexadecanoyl-[acp] + Malonyl-[acyl-carrier protein] => 3-Oxostearoyl-[acp]. Hexadecanoyl-[acp] + Malonyl-[acyl-carrier protein] <=> 3-Oxostearoyl-[acp] + Acyl-carrier protein + CO2 (R07762, EC 2.3.1.179). Catalysed by 3-oxoacyl-[acyl-carrier-protein] synthase II: Adeh_2746.
* 3-Oxostearoyl-[acp] <=> (3R)-3-Hydroxyoctadecanoyl-[acyl-carrier protein]. 3-Oxostearoyl-[acp] + NADPH + H+ <=> (3R)-3-Hydroxyoctadecanoyl-[acyl-carrier protein] + NADP+ (R07763, EC 1.1.1.100). Catalysed by 3-oxoacyl-[acyl-carrier protein] reductase: Adeh_1217, Adeh_1964, Adeh_2748, Adeh_3141, Adeh_3160.
* (3R)-3-Hydroxyoctadecanoyl-[acyl-carrier protein] <=> (2E)-Octadecenoyl-[acp]. (3R)-3-Hydroxyoctadecanoyl-[acyl-carrier protein] <=> (2E)-Octadecenoyl-[acp] + H2O (R07764, EC 2.3.1.-, 4.2.1.-). Catalysed by 3-hydroxyacyl-[acyl-carrier-protein] dehydratase: Adeh_1084.
* (2E)-Octadecenoyl-[acp] <=> Octadecanoyl-[acyl-carrier protein]. (2E)-Octadecenoyl-[acp] + NADH + H+ <=> Octadecanoyl-[acyl-carrier protein] + NAD+ (R07765, EC 1.3.1.9). Catalysed by enoyl-[acyl-carrier protein] reductase I: Adeh_3480.
* Long-chain fatty acid => Long-chain acyl-CoA. ATP + Long-chain fatty acid + CoA <=> AMP + Diphosphate + Long-chain acyl-CoA (R00390, EC 6.2.1.3). Catalysed by long-chain-fatty-acid---CoA ligase: Adeh_0925, Adeh_1165, Adeh_1437, Adeh_2345, Adeh_2359, Adeh_2785, Adeh_2886.

[Other genes on the map]
* Adeh_0388: hypothetical protein [K02078]
* Adeh_2747: acyl carrier protein [K02078]

[Modules complete in this genome]
* beta-Oxidation, acyl-CoA synthesis (M00086)
* Fatty acid biosynthesis, initiation (M00082)
* Fatty acid biosynthesis, elongation (M00083)
